Porphyrin and chlorophyll metabolism in Gardnerella vaginalis
Subsystem of 2702.164 (emmamglass/bacterialvaginosis_interactions), a genome-scale metabolic model of Gardnerella vaginalis. It holds 8 reactions and 12 genes.
The model file names no subsystems; reactions are grouped by the subsystem or pathway that their identifiers have in BiGG, VMH, KEGG or MetaCyc, so a group may be only a fragment of its pathway.
Gene identifiers with a prefix, such as pth:PTH_0951, appear to be sequence matches in KEGG and can belong to other species.

reaction | equation | compartment | EC | gene rule | PMID
rxn07587_c: S-Adenosyl-L-Methionine:Cobalt-Precorrin-5B (C1)-Methyltransferase | S-Adenosyl-L-methionine + Cobalt-precorrin 5B <=> S-Adenosyl-homocysteine + H+ + Cobalt-precorrin 6 | cytosol | 2.1.1.195 | pth:PTH_0951 or fpa:FPR_29210 or fpra:CG447_11805 or fpr:FP2_02770 | -
rxn38539_c: Magnesium-protoporphyrin IX chelatase | Mg + Protoporphyrin + H2O + ATP <=> Mg-protoporphyrin IX + ADP + Phosphate + 3 H+ | cytosol | 6.6.1.1 | mka:MK0192 or ssan:NX02_18490 | -
rxn03540_c: adenosylcobyric acid synthase (glutamine-hydrolysing) | Adenosyl cobyrinate diamide + 4 H2O + 4 ATP + 4 L-Glutamine <=> Adenosylcobyric acid + 4 ADP + 4 Phosphate + 4 L-Glutamate + 4 H+ | cytosol | 6.3.5.10 | fpra:CG447_11875 | -
rxn38136_c: (S)-4-Amino-5-oxopentanoate 4,5-aminomutase | L-Glutamate1-semialdehyde <=> 5-Aminolevulinate | cytosol | 5.4.3.8 | ckp:ckrop_1905 | -
rxn38087_c: CobT | Dimethylbenzimidazole + Nicotinate ribonucleotide <=> alpha-Ribazole 5'-phosphate + H+ + Niacin | cytosol | 2.4.2.21 | bpsa:BBU_1201 | -
rxn03150_c: alpha-ribazole 5-phosphate phosphatase | H2O + alpha-Ribazole 5'-phosphate => alpha-Ribazole + Phosphate | cytosol | 3.1.3.73 | cjk:jk0669 | -
rxn37661_c: Anaerobic Cobalt Chelatase | Co2+ + Sirohydrochlorin <=> Cobalt-precorrin 2 + 2 H+ | cytosol | 4.99.1.3 | kal:KALB_1452 | -
rxn32318_c: Coproporphyrinogen-Iii:S-Adenosyl-L-Methionine Oxidoreductase(Decarboxylating) | CoproporphyrinogenIII + 2 S-Adenosyl-L-methionine <=> ProtoporphyrinogenIX + 2 5'-Deoxyadenosine + 2 CO2 + 2 L-Methionine | cytosol | 1.3.98.3, 1.3.99.22 | dfo:Dform_00671 | -

Genes: pth:PTH_0951, fpa:FPR_29210, fpra:CG447_11805, fpr:FP2_02770, mka:MK0192, ssan:NX02_18490, fpra:CG447_11875, ckp:ckrop_1905, bpsa:BBU_1201, kal:KALB_1452, cjk:jk0669, dfo:Dform_00671